A KEGG organism pathway
Organism: Streptococcus agalactiae ILRI112 (Prokaryotes > Bacteria > Bacilli > Streptococcus)
Projected from a reference pathway through KEGG orthologs, so not all of it need apply to this organism.

[Reaction sequence 1]
1. 3-Phospho-D-glycerate => 3-Phosphonooxypyruvate. 3-Phospho-D-glycerate + NAD+ <=> 3-Phosphonooxypyruvate + NADH + H+ (R01513, EC 1.1.1.95). Catalysed by D-3-phosphoglycerate dehydrogenase / 2-oxoglutarate reductase: SAIL_16200.
2. 3-Phosphonooxypyruvate => O-Phospho-L-serine. O-Phospho-L-serine + 2-Oxoglutarate <=> 3-Phosphonooxypyruvate + L-Glutamate (R04173, EC 2.6.1.52). Catalysed by phosphoserine aminotransferase: SAIL_16230.
3. O-Phospho-L-serine => L-Serine. O-Phospho-L-serine + H2O <=> L-Serine + Orthophosphate (R00582, EC 3.1.3.3). Catalysed by phosphoserine phosphatase: SAIL_6690.

[Reaction sequence 2 (genes listed for only part of it)]
1. D-Ribulose 5-phosphate + Formaldehyde => D-arabino-Hex-3-ulose 6-phosphate. Reaction R05338. No gene is listed for this step.
2. D-arabino-Hex-3-ulose 6-phosphate => D-Fructose 6-phosphate. Reaction R05339. No gene is listed for this step.
3. D-Fructose 6-phosphate => D-Fructose 1,6-bisphosphate. ATP + D-Fructose 6-phosphate <=> ADP + D-Fructose 1,6-bisphosphate (R00756, EC 2.7.1.11). Catalysed by 6-phosphofructokinase 1: SAIL_10590.
4. D-Fructose 1,6-bisphosphate <=> D-Glyceraldehyde 3-phosphate. D-Fructose 1,6-bisphosphate <=> Glycerone phosphate + D-Glyceraldehyde 3-phosphate (R01068, EC 4.1.2.13). Catalysed by fructose-bisphosphate aldolase, class II: SAIL_1890.

[Further reactions]
* Glycine => L-Serine. 5,10-Methylenetetrahydrofolate + Glycine + H2O <=> Tetrahydrofolate + L-Serine (R00945, EC 2.1.2.1). Catalysed by glycine hydroxymethyltransferase: SAIL_11870.
* 2-Phospho-D-glycerate <=> Phosphoenolpyruvate. 2-Phospho-D-glycerate <=> Phosphoenolpyruvate + H2O (R00658, EC 4.2.1.11). Catalysed by enolase 1/2/3: SAIL_6720.
* Phosphoenolpyruvate => Oxaloacetate. Orthophosphate + Oxaloacetate <=> H2O + Phosphoenolpyruvate + CO2 (R00345, EC 4.1.1.31). Catalysed by phosphoenolpyruvate carboxylase: SAIL_9040.
* Acetate <=> Acetyl phosphate. ATP + Acetate <=> ADP + Acetyl phosphate (R00315, EC 2.7.2.1). Catalysed by acetate kinase: SAIL_2370.
* Acetyl phosphate <=> Acetyl-CoA. Acetyl-CoA + Orthophosphate <=> CoA + Acetyl phosphate (R00230, EC 2.3.1.8). Catalysed by phosphate acetyltransferase: SAIL_12040.
* D-Fructose 1,6-bisphosphate => D-Fructose 6-phosphate. D-Fructose 1,6-bisphosphate + H2O <=> D-Fructose 6-phosphate + Orthophosphate (R00762, EC 3.1.3.11). Catalysed by fructose-1,6-bisphosphatase III: SAIL_6350.
* L-Serine => 5,10-Methylenetetrahydromethanopterin. L-Serine + 5,6,7,8-Tetrahydromethanopterin <=> 5,10-Methylenetetrahydromethanopterin + Glycine + H2O (R09099, EC 2.1.2.1). Catalysed by glycine hydroxymethyltransferase: SAIL_11870.
* 2-Phospho-D-glycerate <=> 3-Phospho-D-glycerate (R01518, EC 5.4.2.11). Catalysed by 2,3-bisphosphoglycerate-dependent phosphoglycerate mutase: SAIL_7780, SAIL_9080.

[Compounds on the reference map, across all species]
CO2; Pyruvate; Acetyl-CoA; Acetate; Oxaloacetate; Glycine; Glyoxylate; Formate; L-Serine; Formaldehyde; Phosphoenolpyruvate; L-Tyrosine; D-Fructose 6-phosphate; Tetrahydrofolate; Glycerone phosphate; D-Glyceraldehyde 3-phosphate; Methanol; 5,10-Methylenetetrahydrofolate; (S)-Malate; Hydroxypyruvate; Glycerone; 3-Phospho-D-glycerate; D-Ribulose 5-phosphate; Methylamine; Acetyl phosphate; D-Xylulose 5-phosphate; CO; D-Glycerate; 2-Oxoadipate; D-Fructose 1,6-bisphosphate; Tyramine; Dimethylamine; Trimethylamine; Sulfoacetaldehyde; 2-Phospho-D-glycerate; Methanofuran; Coenzyme F420; Formylmethanofuran; O-Phospho-L-serine; S-Formylglutathione; N-Methyl-L-glutamate; Reduced coenzyme F420; Trimethylamine N-oxide; 5,6,7,8-Tetrahydromethanopterin; 5-Formyl-5,6,7,8-tetrahydromethanopterin; Methane; 3-Phosphonooxypyruvate; Coenzyme M; 2-(Methylthio)ethanesulfonate; 5,10-Methenyltetrahydromethanopterin; L-Malyl-CoA; 5,10-Methylenetetrahydromethanopterin; 5-Methyl-5,6,7,8-tetrahydromethanopterin; Coenzyme B; 5-Amino-6-(1-D-ribitylamino)uracil; Coenzyme M 7-mercaptoheptanoylthreonine-phosphate heterodisulfide; 3-Sulfopyruvate; D-arabino-Hex-3-ulose 6-phosphate; (2R)-O-Phospho-3-sulfolactate; (2R)-3-Sulfolactate; S-(Hydroxymethyl)glutathione; (R)-(Homo)2-citrate; 2-Oxopimelate; 2-Oxosuberate; 7-Oxoheptanoic acid; 7-Mercaptoheptanoic acid; 7-Mercaptoheptanoylthreonine; (-)-threo-Iso(homo)2-citrate; (R)-(Homo)3-citrate; (-)-threo-Iso(homo)3-citrate; 5-Methyl-H4SPT; Tetrahydrosarcinapterin; Coenzyme F420-3; Coenzyme F420-1; Coenzyme F420-0; 7,8-Didemethyl-8-hydroxy-5-deazariboflavin; (2S)-Lactyl-2-diphospho-5'-guanosine; (2S)-2-Phospholactate; cis-(Homo)2-aconitate; cis-(Homo)3-aconitate; gamma-Glutamyltyramine; (5-Formylfuran-3-yl)methyl phosphate; [5-(Aminomethyl)furan-3-yl]methyl phosphate; [5-(Aminomethyl)furan-3-yl]methyl diphosphate; (4-{4-[2-(gamma-L-Glutamylamino)ethyl]phenoxymethyl}furan-2-yl)methanamine; 5-Amino-5-(4-hydroxybenzyl)-6-(D-ribitylimino)-5,6-dihydrouracil; Dehydro coenzyme F420-0; Enolpyruvoyl-2-diphospho-5'-guanosine

The pathway described above: Methane metabolism - Streptococcus agalactiae ILRI112
KEGG pathway sagr00680
Class: Metabolism > Energy metabolism

Methane is metabolized principally by methanotrophs and methanogens in the global carbon cycle. Methanotrophs consume methane as the only source of carbon, while methanogens produce methane as a metabolic byproduct. Methylotrophs, which are microorganisms that can obtain energy for growth by oxidizing one-carbon compounds, such as methanol and methane, are situated between methanotrophs and methanogens. Methanogens can obtain energy for growth by converting a limited number of substrates to methane under anaerobic conditions. Three types of methanogenic pathways are known: CO2 to methane, methanol to methane, and acetate to methane. Methanogens use 2-mercaptoethanesulfonate (CoM; coenzyme M) as the terminal methyl carrier in methanogenesis and have four enzymes for CoM biosynthesis. Coenzyme B-Coenzyme M heterodisulfide reductase (Hdr), requiring for the final reaction steps of methanogenic pathway, is divided into two types: cytoplasmic HdrABC in most methanogens and membrane-bound HdrED in Methanosarcina species. In methanotrophs and methyltrophs methane is oxidized to form formaldehyde, which is at the diverging point for further oxidation to CO2 for energy source and assimilation for biosynthesis. There are three pathways that convert formaldehyde to C2 or C3 compounds: serine pathway, ribulose monophosphate pathway, and xylulose monophosphate pathway. The first two pathways are found in prokaryotes and the third is found in yeast. As a special case of methylotrophs, various amines can be used as carbon sources in trimethylamine metabolism.

[Modules complete in this genome]
* Serine biosynthesis, glycerate-3P => serine (M00020)

[Related pathways]
* Glycolysis / Gluconeogenesis; Pentose phosphate pathway; Glycine, serine and threonine metabolism; Lysine biosynthesis; Glyoxylate and dicarboxylate metabolism; Other carbon fixation pathways; Riboflavin metabolism; Folate biosynthesis; Nitrogen metabolism; Sulfur metabolism
